De Novo Triacylglycerol Biosynthesis TG(16:0/20:5(5Z,8Z,11Z,14Z,17Z)/22:4(7Z,10Z,13Z,16Z)) (SMP0018187, PW019062)

Organism: Homo sapiens
Category: Metabolic

Steps
1. NADH + Dihydroxyacetone phosphate + Hydrogen Ion => NAD + Glycerol 3-phosphate; catalysed by Glycerol-3-phosphate dehydrogenase [NAD(+)], cytoplasmic (GPD1)
2. Palmityl-CoA + Glycerol 3-phosphate => Coenzyme A + LPA(16:0/0:0); catalysed by Glycerol-3-phosphate acyltransferase 1, mitochondrial (GPAM)
3. Eicosapentaenoyl-CoA + LPA(16:0/0:0) => Coenzyme A + PA(16:0/20:5(5Z,8Z,11Z,14Z,17Z)); catalysed by 1-acyl-sn-glycerol-3-phosphate acyltransferase alpha (AGPAT1)
4. Water + PA(16:0/20:5(5Z,8Z,11Z,14Z,17Z)) => DG(16:0/20:5(5Z,8Z,11Z,14Z,17Z)/0:0) + Phosphate; catalysed by Phosphatidate phosphatase LPIN1 (LPIN1)
5. DG(16:0/20:5(5Z,8Z,11Z,14Z,17Z)/0:0) + Adrenoyl-CoA => Coenzyme A + TG(16:0/20:5(5Z,8Z,11Z,14Z,17Z)/22:4(7Z,10Z,13Z,16Z)); catalysed by Diacylglycerol O-acyltransferase 1 (DGAT1)

Linked pathways
Glycolysis via Dihydroxyacetone phosphate

Proteins
Glycerol-3-phosphate acyltransferase 1, mitochondrial (GPAM, Q9HCL2); Glycerol-3-phosphate dehydrogenase [NAD(+)], cytoplasmic (GPD1, P21695); 1-acyl-sn-glycerol-3-phosphate acyltransferase alpha (AGPAT1, Q99943); Diacylglycerol O-acyltransferase 1 (DGAT1, O75907); Phosphatidate phosphatase LPIN1 (LPIN1, Q14693)

Metabolites
Adrenoyl-CoA; Coenzyme A; DG(16:0/20:5(5Z,8Z,11Z,14Z,17Z)/0:0); Dihydroxyacetone phosphate; Eicosapentaenoyl-CoA; Glycerol 3-phosphate; Hydrogen Ion; LPA(16:0/0:0); NAD; NADH; PA(16:0/20:5(5Z,8Z,11Z,14Z,17Z)); Palmityl-CoA; Phosphate; TG(16:0/20:5(5Z,8Z,11Z,14Z,17Z)/22:4(7Z,10Z,13Z,16Z)); Water

Description
A triglyceride (TG, triacylglycerol, TAG, or triacylglyceride) is an ester derived from glycerol and three fatty acids. Triglycerides are the main constituents of body fat in humans and other animals, as well as vegetable fat. They are also present in the blood to enable the bidirectional transference of adipose fat and blood glucose from the liver, and are a major component of human skin oils. (Wikipedia) De novo biosynthesis of triglycerides is also known as the phosphatidic acid pathway, and it is mainly associated with the liver and adipose tissue. All membrane-localized enzymes are coloured dark green in the image. First, dihydroxyacetone phosphate (or glycerone phosphate) from glycolysis is used by the cytosolic enzyme glycerol-3-phosphate dehydrogenase [NAD(+)] to synthesize sn-glycerol 3-phosphate. Second, the mitochondrial outer membrane enzyme glycerol-3-phosphate acyltransferase esterifies an acyl-group to the sn-1 position of sn-glycerol 3-phosphate to form 1-acyl-sn-glycerol 3-phosphate (lysophosphatidic acid or LPA). The next three steps are localized to the endoplasmic reticulum membrane. The enzyme 1-acyl-sn-glycerol-3-phosphate acyltransferase converts LPA into phosphatidic acid (1,2-diacyl-sn-glycerol 3-phosphate) by esterifying an acyl-group to the sn-2 position of the glycerol backbone. Next, magnesium-dependent phosphatidate phosphatase catalyzes the conversion of phosphatidic acid into diacylglycerol. Last, the enzyme diacylglycerol O-acyltransferase synthesizes triacylglycerol from diacylglycerol and a fatty acyl-CoA.

References
PMID 18238778, PMID 21873652, PMID 16214399, PMID 8944226, PMID 24549054, PMID 7772607, PMID 14702039, PMID 17974005